L-methionine biosynthesis IV in an organism or community that the file does not name
Subsystem of ccme_p (ZOROLOLO/Chroococcidiopsis_GEM), a genome-scale metabolic model of an organism or community that the file does not name. It holds 3 reactions and 3 genes.

reaction | equation | compartment | EC | gene rule | PMID
ATP:L-aspartate 4-phosphotransferase | ATP + L-Aspartate <-> ADP + 4-Phospho-L-aspartate | cytosol | 2.7.2.4 | NZ_CP083761_1_2497 | -
L-Aspartate-4-semialdehyde:NADP+ oxidoreductase (phosphorylating) | Phosphate + NADP + L-Aspartate4-semialdehyde <-> H+ + NADPH + 4-Phospho-L-aspartate | cytosol | 1.2.1.11 | NZ_CP083761_1_1109 | -
L-aspartate semialdehyde sulfurtransferase | 3 H+ + H2S + L-Aspartate4-semialdehyde + 2 Reducedferredoxin -> H2O + Homocysteine + 2 Oxidizedferredoxin | cytosol | 2.8.1.16 | NZ_CP083761_1_2532 | -

Genes: NZ_CP083761_1_2497, NZ_CP083761_1_1109, NZ_CP083761_1_2532